One subsystem of S36_minglc_871_04-11-2021 (andreas-wagner-uzh/community-assembly-2022), a genome-scale metabolic model of an organism or community that the file does not name: 3 reactions.
The model file names no subsystems; reactions are grouped by the subsystem or pathway that their identifiers have in BiGG, VMH, KEGG or MetaCyc, so a group may be only a fragment of its pathway.

1. Porphobilinogen ammonia-lyase (polymerizing)
   H2O + 4 ppbng -> 4 NH3 + Hydroxymethylbilane  (cytosol)

2. rxn07589
   S-Adenosyl-L-methionine + Cobalt-precorrin 7 -> CO2 + S-Adenosyl-homocysteine + Cobalt-precorrin 8  (cytosol)

3. ATP:cobinamide Cobeta-adenosyltransferase
   ATP + H+ + cbi -> Triphosphate + adocbi  (cytosol)

Subsystem: Porphyrin and chlorophyll metabolism